Folate metabolism in Homo sapiens
Subsystem of ecModel_batch (SysBioChalmers/EnzymeConstrained_humanModels), a genome-scale metabolic model of Homo sapiens. It holds 116 reactions and 20 genes.

1. (arm) (arm_HMR_4656)
   folate + NADPH -> pmet_HMR_4656  (mitochondria)
   Genes: DHFR2 or DHFR

2. (No1) (HMR_4656No1)
   5.4466e-06 prot_Q86XF0 [extracellular] + pmet_HMR_4656 [mitochondria] -> dihydrofolate [mitochondria] + NADP+ [mitochondria]
   Genes: DHFR2

3. (arm) (arm_HMR_4335)
   dihydrofolate + H+ + NADPH -> pmet_HMR_4335  (mitochondria)
   Genes: DHFR2 or DHFR

4. (No1) (HMR_4335No1)
   5.4466e-06 prot_Q86XF0 [extracellular] + pmet_HMR_4335 [mitochondria] -> NADP+ [mitochondria] + THF [mitochondria]
   Genes: DHFR2

5. (arm) (arm_HMR_4340)
   ATP + formate + THF -> pmet_HMR_4340  (mitochondria)
   Genes: MTHFD2 or MTHFD1L or MTHFD2L

6. (No1) (HMR_4340No1)
   pmet_HMR_4340 [mitochondria] + 2.073e-06 prot_P13995 [extracellular] -> 10-formyl-THF [mitochondria] + ADP [mitochondria] + Pi [mitochondria]
   Genes: MTHFD2

7. (arm) (arm_HMR_4505)
   10-formyl-THF + H+ -> pmet_HMR_4505  (mitochondria)
   Genes: MTHFD2 or MTHFD1L or MTHFD2L

8. (No1) (HMR_4505No1)
   2.073e-06 prot_P13995 [extracellular] + pmet_HMR_4505 [mitochondria] -> 5,10-methenyl-THF [mitochondria] + H2O [mitochondria]
   Genes: MTHFD2

9. (arm) (arm_HMR_4440)
   5,10-methenyl-THF + NADH -> pmet_HMR_4440  (mitochondria)
   Genes: MTHFD2 or PRPF31 or MTHFD2L

10. (No1) (HMR_4440No1)
   2.073e-06 prot_P13995 [extracellular] + pmet_HMR_4440 [mitochondria] -> 5,10-methylene-THF [mitochondria] + NAD+ [mitochondria]
   Genes: MTHFD2

11. (reversible) (arm) (arm_HMR_4440_REV)
   5,10-methylene-THF + NAD+ -> pmet_HMR_4440_REV  (mitochondria)
   Genes: MTHFD2 or PRPF31 or MTHFD2L

12. (reversible) (No1) (HMR_4440_REVNo1)
   2.073e-06 prot_P13995 [extracellular] + pmet_HMR_4440_REV [mitochondria] -> 5,10-methenyl-THF [mitochondria] + NADH [mitochondria]
   Genes: MTHFD2

13. (arm) (arm_HMR_4444)
   5,10-methenyl-THF + NADPH -> pmet_HMR_4444  (mitochondria)
   Genes: MTHFD2 or MTHFD1 or MTHFD1L

14. (No1) (HMR_4444No1)
   2.073e-06 prot_P13995 [extracellular] + pmet_HMR_4444 [mitochondria] -> 5,10-methylene-THF [mitochondria] + NADP+ [mitochondria]
   Genes: MTHFD2

15. (reversible) (arm) (arm_HMR_4444_REV)
   5,10-methylene-THF + NADP+ -> pmet_HMR_4444_REV  (mitochondria)
   Genes: MTHFD2 or MTHFD1 or MTHFD1L

16. (reversible) (No1) (HMR_4444_REVNo1)
   2.073e-06 prot_P13995 [extracellular] + pmet_HMR_4444_REV [mitochondria] -> 5,10-methenyl-THF [mitochondria] + NADPH [mitochondria]
   Genes: MTHFD2

17. (No1) (HMR_4665No1)
   5,10-methenyl-THF [mitochondria] + H2O [mitochondria] + 3.0899e-07 prot_P09622 [extracellular] + 3.0899e-07 prot_P23378 [extracellular] + 3.0899e-07 prot_P23434 [extracellular] + 3.0899e-07 prot_P48728 [extracellular] -> 5-formyl-THF [mitochondria] + H+ [mitochondria]
   Genes: DLD and GCSH and AMT and GLDC

18. (No1) (HMR_4666No1)
   5-formyl-THF [mitochondria] + ATP [mitochondria] + 0.00027778 prot_P49914 [extracellular] -> 5,10-methenyl-THF [mitochondria] + ADP [mitochondria] + Pi [mitochondria]
   Genes: MTHFS

19. (reversible) (arm) (arm_HMR_4505_REV)
   5,10-methenyl-THF + H2O -> pmet_HMR_4505_REV  (mitochondria)
   Genes: MTHFD2 or MTHFD1L or MTHFD2L

20. (reversible) (No1) (HMR_4505_REVNo1)
   2.073e-06 prot_P13995 [extracellular] + pmet_HMR_4505_REV [mitochondria] -> 10-formyl-THF [mitochondria] + H+ [mitochondria]
   Genes: MTHFD2

21. (No1) (HMR_7909No1)
   10-formyl-THF [mitochondria] + 4 ATP [mitochondria] + 4 glutamate [mitochondria] + 0.00023742 prot_Q05932 [extracellular] -> 10-formyl-THF-glu(5) [mitochondria] + 4 ADP [mitochondria] + 4 H+ [mitochondria] + 4 Pi [mitochondria]
   Genes: FPGS

22. (No1) (HMR_7911No1)
   10-formyl-THF-glu(5) [mitochondria] + ATP [mitochondria] + glutamate [mitochondria] + 0.00023742 prot_Q05932 [extracellular] -> 10-formyl-THF-glu(6) [mitochondria] + ADP [mitochondria] + H+ [mitochondria] + Pi [mitochondria]
   Genes: FPGS

23. (No1) (HMR_7913No1)
   10-formyl-THF-glu(6) [mitochondria] + ATP [mitochondria] + glutamate [mitochondria] + 0.00023742 prot_Q05932 [extracellular] -> 10-formyl-THF-glu(7) [mitochondria] + ADP [mitochondria] + H+ [mitochondria] + Pi [mitochondria]
   Genes: FPGS

24. (reversible) (No2) (HMR_4505_REVNo2)
   1.7361e-05 prot_Q6UB35 [extracellular] + pmet_HMR_4505_REV [mitochondria] -> 10-formyl-THF [mitochondria] + H+ [mitochondria]
   Genes: MTHFD1L

25. (reversible) (No3) (HMR_4505_REVNo3)
   2.073e-06 prot_Q9H903 [extracellular] + pmet_HMR_4505_REV [mitochondria] -> 10-formyl-THF [mitochondria] + H+ [mitochondria]
   Genes: MTHFD2L

26. (reversible) (No2) (HMR_4444_REVNo2)
   2.7778e-05 prot_P11586 [extracellular] + pmet_HMR_4444_REV [mitochondria] -> 5,10-methenyl-THF [mitochondria] + NADPH [mitochondria]
   Genes: MTHFD1

27. (reversible) (No3) (HMR_4444_REVNo3)
   1.7361e-05 prot_Q6UB35 [extracellular] + pmet_HMR_4444_REV [mitochondria] -> 5,10-methenyl-THF [mitochondria] + NADPH [mitochondria]
   Genes: MTHFD1L

28. (No2) (HMR_4444No2)
   2.073e-06 prot_P11586 [extracellular] + pmet_HMR_4444 [mitochondria] -> 5,10-methylene-THF [mitochondria] + NADP+ [mitochondria]
   Genes: MTHFD1

29. (No3) (HMR_4444No3)
   1.7361e-05 prot_Q6UB35 [extracellular] + pmet_HMR_4444 [mitochondria] -> 5,10-methylene-THF [mitochondria] + NADP+ [mitochondria]
   Genes: MTHFD1L

30. (reversible) (No2) (HMR_4440_REVNo2)
   2.073e-06 prot_Q8WWY3 [extracellular] + pmet_HMR_4440_REV [mitochondria] -> 5,10-methenyl-THF [mitochondria] + NADH [mitochondria]
   Genes: PRPF31

31. (reversible) (No3) (HMR_4440_REVNo3)
   2.073e-06 prot_Q9H903 [extracellular] + pmet_HMR_4440_REV [mitochondria] -> 5,10-methenyl-THF [mitochondria] + NADH [mitochondria]
   Genes: MTHFD2L

32. (No2) (HMR_4440No2)
   pmet_HMR_4440 [mitochondria] + 2.073e-06 prot_Q8WWY3 [extracellular] -> 5,10-methylene-THF [mitochondria] + NAD+ [mitochondria]
   Genes: PRPF31

33. (No3) (HMR_4440No3)
   2.073e-06 prot_Q9H903 [extracellular] + pmet_HMR_4440 [mitochondria] -> 5,10-methylene-THF [mitochondria] + NAD+ [mitochondria]
   Genes: MTHFD2L

34. (No2) (HMR_4505No2)
   1.7361e-05 prot_Q6UB35 [extracellular] + pmet_HMR_4505 [mitochondria] -> 5,10-methenyl-THF [mitochondria] + H2O [mitochondria]
   Genes: MTHFD1L

35. (No3) (HMR_4505No3)
   2.073e-06 prot_Q9H903 [extracellular] + pmet_HMR_4505 [mitochondria] -> 5,10-methenyl-THF [mitochondria] + H2O [mitochondria]
   Genes: MTHFD2L

36. (No2) (HMR_4340No2)
   pmet_HMR_4340 [mitochondria] + 4.5687e-05 prot_Q6UB35 [extracellular] -> 10-formyl-THF [mitochondria] + ADP [mitochondria] + Pi [mitochondria]
   Genes: MTHFD1L

37. (No3) (HMR_4340No3)
   pmet_HMR_4340 [mitochondria] + 2.073e-06 prot_Q9H903 [extracellular] -> 10-formyl-THF [mitochondria] + ADP [mitochondria] + Pi [mitochondria]
   Genes: MTHFD2L

38. (No1) (HMR_8115No1)
   4 ATP [mitochondria] + 4 glutamate [mitochondria] + THF [mitochondria] + 0.00023742 prot_Q05932 [extracellular] -> 4 ADP [mitochondria] + 4 H+ [mitochondria] + pentaglutamyl-folate(THF) [mitochondria] + 4 Pi [mitochondria]
   Genes: FPGS

39. (No1) (HMR_8116No1)
   ATP [mitochondria] + glutamate [mitochondria] + pentaglutamyl-folate(THF) [mitochondria] + 0.00023742 prot_Q05932 [extracellular] -> ADP [mitochondria] + H+ [mitochondria] + hexaglutamyl-folate(THF) [mitochondria] + Pi [mitochondria]
   Genes: FPGS

40. (No1) (HMR_8117No1)
   ATP [mitochondria] + glutamate [mitochondria] + hexaglutamyl-folate(THF) [mitochondria] + 0.00023742 prot_Q05932 [extracellular] -> ADP [mitochondria] + H+ [mitochondria] + heptaglutamyl-folate(THF) [mitochondria] + Pi [mitochondria]
   Genes: FPGS

41. (reversible) (arm) (arm_HMR_4335_REV)
   NADP+ + THF -> pmet_HMR_4335_REV  (mitochondria)
   Genes: DHFR2 or DHFR

42. (reversible) (No1) (HMR_4335_REVNo1)
   5.4466e-06 prot_Q86XF0 [extracellular] + pmet_HMR_4335_REV [mitochondria] -> dihydrofolate [mitochondria] + H+ [mitochondria] + NADPH [mitochondria]
   Genes: DHFR2

43. (No1) (HMR_8112No1)
   4 ATP [mitochondria] + dihydrofolate [mitochondria] + 4 glutamate [mitochondria] + 0.00023742 prot_Q05932 [extracellular] -> 4 ADP [mitochondria] + 4 H+ [mitochondria] + pentaglutamyl-folate(DHF) [mitochondria] + 4 Pi [mitochondria]
   Genes: FPGS

44. (No1) (HMR_8113No1)
   ATP [mitochondria] + glutamate [mitochondria] + pentaglutamyl-folate(DHF) [mitochondria] + 0.00023742 prot_Q05932 [extracellular] -> ADP [mitochondria] + H+ [mitochondria] + hexaglutamyl-folate(DHF) [mitochondria] + Pi [mitochondria]
   Genes: FPGS

45. (No1) (HMR_8114No1)
   ATP [mitochondria] + glutamate [mitochondria] + hexaglutamyl-folate(DHF) [mitochondria] + 0.00023742 prot_Q05932 [extracellular] -> ADP [mitochondria] + H+ [mitochondria] + heptaglutamyl-folate(DHF) [mitochondria] + Pi [mitochondria]
   Genes: FPGS

46. (reversible) (No2) (HMR_4335_REVNo2)
   5.4466e-06 prot_P00374 [extracellular] + pmet_HMR_4335_REV [mitochondria] -> dihydrofolate [mitochondria] + H+ [mitochondria] + NADPH [mitochondria]
   Genes: DHFR

47. (No2) (HMR_4335No2)
   5.4466e-06 prot_P00374 [extracellular] + pmet_HMR_4335 [mitochondria] -> NADP+ [mitochondria] + THF [mitochondria]
   Genes: DHFR

48. (No2) (HMR_4656No2)
   5.4466e-06 prot_P00374 [extracellular] + pmet_HMR_4656 [mitochondria] -> dihydrofolate [mitochondria] + NADP+ [mitochondria]
   Genes: DHFR

49. (No1) (HMR_7145No1)
   GTP [cytosol] + H2O [cytosol] + 0.39683 prot_Q9NZB8 [extracellular] -> cPMP [cytosol] + PPi [cytosol]
   Genes: MOCS1

50. (No1) (HMR_7146No1)
   cPMP [cytosol] + 2 PAPS [cytosol] + 1.213e-06 prot_O96007 [extracellular] -> molybdopterin [cytosol] + 2 PAP [cytosol]
   Genes: MOCS2

51. (No1) (HMR_7147No1)
   ATP [cytosol] + H+ [cytosol] + molybdopterin [cytosol] + 0.23148 prot_Q9NQX3 [extracellular] -> adenylated molybdopterin [cytosol] + PPi [cytosol]
   Genes: GPHN

52. (No1) (HMR_7922No1)
   10-formyl-THF-glu(7) + H2O + 5.763e-06 prot_Q92820 -> 10-formyl-THF-glu(6) + glutamate  (extracellular)
   Genes: GGH

53. (No1) (HMR_7921No1)
   10-formyl-THF-glu(6) + H2O + 5.763e-06 prot_Q92820 -> 10-formyl-THF-glu(5) + glutamate  (extracellular)
   Genes: GGH

54. (No1) (HMR_7920No1)
   10-formyl-THF-glu(5) + 4 H2O + 5.763e-06 prot_Q92820 -> 10-formyl-THF + 4 glutamate  (extracellular)
   Genes: GGH

55. (No1) (HMR_7925No1)
   10-formyl-THF-glu(7) [lysosome] + H2O [lysosome] + 5.763e-06 prot_Q92820 [extracellular] -> 10-formyl-THF-glu(6) [lysosome] + glutamate [lysosome]
   Genes: GGH

56. (No1) (HMR_7919No1)
   10-formyl-THF-glu(6) [lysosome] + H2O [lysosome] + 5.763e-06 prot_Q92820 [extracellular] -> 10-formyl-THF-glu(5) [lysosome] + glutamate [lysosome]
   Genes: GGH

57. (No1) (HMR_7916No1)
   10-formyl-THF-glu(5) [lysosome] + 4 H2O [lysosome] + 5.763e-06 prot_Q92820 [extracellular] -> 10-formyl-THF [lysosome] + 4 glutamate [lysosome]
   Genes: GGH

58. (No1) (HMR_8139No1)
   H2O + heptaglutamyl-folate(DHF) + 5.763e-06 prot_Q92820 -> glutamate + hexaglutamyl-folate(DHF)  (extracellular)
   Genes: GGH

59. (No1) (HMR_8135No1)
   H2O + hexaglutamyl-folate(DHF) + 5.763e-06 prot_Q92820 -> glutamate + pentaglutamyl-folate(DHF)  (extracellular)
   Genes: GGH

60. (No1) (HMR_8129No1)
   4 H2O + pentaglutamyl-folate(DHF) + 5.763e-06 prot_Q92820 -> dihydrofolate + 4 glutamate  (extracellular)
   Genes: GGH

61. (No1) (HMR_8140No1)
   H2O [lysosome] + heptaglutamyl-folate(DHF) [lysosome] + 5.763e-06 prot_Q92820 [extracellular] -> glutamate [lysosome] + hexaglutamyl-folate(DHF) [lysosome]
   Genes: GGH

62. (No1) (HMR_8136No1)
   H2O [lysosome] + hexaglutamyl-folate(DHF) [lysosome] + 5.763e-06 prot_Q92820 [extracellular] -> glutamate [lysosome] + pentaglutamyl-folate(DHF) [lysosome]
   Genes: GGH

63. (No1) (HMR_8130No1)
   4 H2O [lysosome] + pentaglutamyl-folate(DHF) [lysosome] + 5.763e-06 prot_Q92820 [extracellular] -> dihydrofolate [lysosome] + 4 glutamate [lysosome]
   Genes: GGH

64. (No1) (HMR_8141No1)
   H2O + heptaglutamyl-folate(THF) + 5.763e-06 prot_Q92820 -> glutamate + hexaglutamyl-folate(THF)  (extracellular)
   Genes: GGH

65. (No1) (HMR_8137No1)
   H2O + hexaglutamyl-folate(THF) + 5.763e-06 prot_Q92820 -> glutamate + pentaglutamyl-folate(THF)  (extracellular)
   Genes: GGH

66. (No1) (HMR_8132No1)
   4 H2O + pentaglutamyl-folate(THF) + 5.763e-06 prot_Q92820 -> 4 glutamate + THF  (extracellular)
   Genes: GGH

67. (No1) (HMR_8142No1)
   H2O [lysosome] + heptaglutamyl-folate(THF) [lysosome] + 5.763e-06 prot_Q92820 [extracellular] -> glutamate [lysosome] + hexaglutamyl-folate(THF) [lysosome]
   Genes: GGH

68. (No1) (HMR_8138No1)
   H2O [lysosome] + hexaglutamyl-folate(THF) [lysosome] + 5.763e-06 prot_Q92820 [extracellular] -> glutamate [lysosome] + pentaglutamyl-folate(THF) [lysosome]
   Genes: GGH

69. (No1) (HMR_8133No1)
   4 H2O [lysosome] + pentaglutamyl-folate(THF) [lysosome] + 5.763e-06 prot_Q92820 [extracellular] -> 4 glutamate [lysosome] + THF [lysosome]
   Genes: GGH

70. (No1) (HMR_8143No1)
   5-formyl-THF [cytosol] + ATP [cytosol] + 0.00027778 prot_P49914 [extracellular] -> 5,10-methenyl-THF [cytosol] + ADP [cytosol] + Pi [cytosol]
   Genes: MTHFS

71. (No1) (HMR_4442No1)
   5,10-methenyl-THF [cytosol] + NADPH [cytosol] + 2.073e-06 prot_P11586 [extracellular] -> 5,10-methylene-THF [cytosol] + NADP+ [cytosol]
   Genes: MTHFD1

72. (No1) (HMR_4446No1)
   5,10-methylene-THF [cytosol] + 2 H+ [cytosol] + NADPH [cytosol] + 1.7361e-06 prot_P42898 [extracellular] -> 5-methyl-THF [cytosol] + NADP+ [cytosol]
   Genes: MTHFR

73. (No1) (HMR_4448No1)
   5,10-methylene-THF [cytosol] + 2 H+ [cytosol] + NADH [cytosol] + 1.7361e-06 prot_P42898 [extracellular] -> 5-methyl-THF [cytosol] + NAD+ [cytosol]
   Genes: MTHFR

74. (reversible) (No1) (HMR_4442_REVNo1)
   5,10-methylene-THF [cytosol] + NADP+ [cytosol] + 2.7778e-05 prot_P11586 [extracellular] -> 5,10-methenyl-THF [cytosol] + NADPH [cytosol]
   Genes: MTHFD1

75. (No1) (HMR_8144No1)
   5,10-methenyl-THF [cytosol] + NADH [cytosol] + 2.073e-06 prot_P11586 [extracellular] -> 5,10-methylene-THF [cytosol] + NAD+ [cytosol]
   Genes: MTHFD1

76. (reversible) (No1) (HMR_8144_REVNo1)
   5,10-methylene-THF [cytosol] + NAD+ [cytosol] + 2.0425e-06 prot_P11586 [extracellular] -> 5,10-methenyl-THF [cytosol] + NADH [cytosol]
   Genes: MTHFD1

77. (reversible) (No1) (HMR_4503_REVNo1)
   5,10-methenyl-THF [cytosol] + H2O [cytosol] + 2.073e-06 prot_P11586 [extracellular] -> 10-formyl-THF [cytosol] + H+ [cytosol]
   Genes: MTHFD1

78. (No1) (HMR_4503No1)
   10-formyl-THF [cytosol] + H+ [cytosol] + 2.073e-06 prot_P11586 [extracellular] -> 5,10-methenyl-THF [cytosol] + H2O [cytosol]
   Genes: MTHFD1

79. (No1) (HMR_7908No1)
   10-formyl-THF [cytosol] + 4 ATP [cytosol] + 4 glutamate [cytosol] + 0.00023742 prot_Q05932 [extracellular] -> 10-formyl-THF-glu(5) [cytosol] + 4 ADP [cytosol] + 4 H+ [cytosol] + 4 Pi [cytosol]
   Genes: FPGS

80. (No1) (HMR_7910No1)
   10-formyl-THF-glu(5) [cytosol] + ATP [cytosol] + glutamate [cytosol] + 0.00023742 prot_Q05932 [extracellular] -> 10-formyl-THF-glu(6) [cytosol] + ADP [cytosol] + H+ [cytosol] + Pi [cytosol]
   Genes: FPGS

81. (No1) (HMR_7912No1)
   10-formyl-THF-glu(6) [cytosol] + ATP [cytosol] + glutamate [cytosol] + 0.00023742 prot_Q05932 [extracellular] -> 10-formyl-THF-glu(7) [cytosol] + ADP [cytosol] + H+ [cytosol] + Pi [cytosol]
   Genes: FPGS

82. (No1) (HMR_4336No1)
   10-formyl-THF [cytosol] + H2O [cytosol] + NADP+ [cytosol] + 0.00027778 prot_O75891 [extracellular] -> CO2 [cytosol] + H+ [cytosol] + NADPH [cytosol] + THF [cytosol]
   Genes: ALDH1L1

83. (No1) (HMR_4338No1)
   ATP [cytosol] + formate [cytosol] + THF [cytosol] + 4.5687e-05 prot_P11586 [extracellular] -> 10-formyl-THF [cytosol] + ADP [cytosol] + Pi [cytosol]
   Genes: MTHFD1

84. (No1) (HMR_8108No1)
   4 ATP [cytosol] + 4 glutamate [cytosol] + THF [cytosol] + 0.00023742 prot_Q05932 [extracellular] -> 4 ADP [cytosol] + 4 H+ [cytosol] + pentaglutamyl-folate(THF) [cytosol] + 4 Pi [cytosol]
   Genes: FPGS

85. (No1) (HMR_8109No1)
   ATP [cytosol] + glutamate [cytosol] + pentaglutamyl-folate(THF) [cytosol] + 0.00023742 prot_Q05932 [extracellular] -> ADP [cytosol] + H+ [cytosol] + hexaglutamyl-folate(THF) [cytosol] + Pi [cytosol]
   Genes: FPGS

86. (No1) (HMR_8110No1)
   ATP [cytosol] + glutamate [cytosol] + hexaglutamyl-folate(THF) [cytosol] + 0.00023742 prot_Q05932 [extracellular] -> ADP [cytosol] + H+ [cytosol] + heptaglutamyl-folate(THF) [cytosol] + Pi [cytosol]
   Genes: FPGS

87. (reversible) (arm) (arm_HMR_4332_REV)
   NAD+ + THF -> pmet_HMR_4332_REV  (cytosol)
   Genes: DHFR2 or DHFR

88. (reversible) (No1) (HMR_4332_REVNo1)
   5.4466e-06 prot_Q86XF0 [extracellular] + pmet_HMR_4332_REV [cytosol] -> dihydrofolate [cytosol] + H+ [cytosol] + NADH [cytosol]
   Genes: DHFR2

89. (arm) (arm_HMR_4332)
   dihydrofolate + H+ + NADH -> pmet_HMR_4332  (cytosol)
   Genes: DHFR2 or DHFR

90. (No1) (HMR_4332No1)
   pmet_HMR_4332 [cytosol] + 5.4466e-06 prot_Q86XF0 [extracellular] -> NAD+ [cytosol] + THF [cytosol]
   Genes: DHFR2

91. (reversible) (arm) (arm_HMR_4333_REV)
   NADP+ + THF -> pmet_HMR_4333_REV  (cytosol)
   Genes: DHFR2 or DHFR

92. (reversible) (No1) (HMR_4333_REVNo1)
   5.4466e-06 prot_Q86XF0 [extracellular] + pmet_HMR_4333_REV [cytosol] -> dihydrofolate [cytosol] + H+ [cytosol] + NADPH [cytosol]
   Genes: DHFR2

93. (arm) (arm_HMR_4333)
   dihydrofolate + H+ + NADPH -> pmet_HMR_4333  (cytosol)
   Genes: DHFR2 or DHFR

94. (No1) (HMR_4333No1)
   5.4466e-06 prot_Q86XF0 [extracellular] + pmet_HMR_4333 [cytosol] -> NADP+ [cytosol] + THF [cytosol]
   Genes: DHFR2

95. (No2) (HMR_4333No2)
   5.4466e-06 prot_P00374 [extracellular] + pmet_HMR_4333 [cytosol] -> NADP+ [cytosol] + THF [cytosol]
   Genes: DHFR

96. (No1) (HMR_8105No1)
   4 ATP [cytosol] + dihydrofolate [cytosol] + 4 glutamate [cytosol] + 0.00023742 prot_Q05932 [extracellular] -> 4 ADP [cytosol] + 4 H+ [cytosol] + pentaglutamyl-folate(DHF) [cytosol] + 4 Pi [cytosol]
   Genes: FPGS

97. (No1) (HMR_8106No1)
   ATP [cytosol] + glutamate [cytosol] + pentaglutamyl-folate(DHF) [cytosol] + 0.00023742 prot_Q05932 [extracellular] -> ADP [cytosol] + H+ [cytosol] + hexaglutamyl-folate(DHF) [cytosol] + Pi [cytosol]
   Genes: FPGS

98. (No1) (HMR_8107No1)
   ATP [cytosol] + glutamate [cytosol] + hexaglutamyl-folate(DHF) [cytosol] + 0.00023742 prot_Q05932 [extracellular] -> ADP [cytosol] + H+ [cytosol] + heptaglutamyl-folate(DHF) [cytosol] + Pi [cytosol]
   Genes: FPGS

99. (reversible) (arm) (arm_HMR_4654_REV)
   dihydrofolate + NAD+ -> pmet_HMR_4654_REV  (cytosol)
   Genes: DHFR2 or DHFR

100. (reversible) (No1) (HMR_4654_REVNo1)
   5.4466e-06 prot_Q86XF0 [extracellular] + pmet_HMR_4654_REV [cytosol] -> folate [cytosol] + NADH [cytosol]
   Genes: DHFR2

101. (arm) (arm_HMR_4654)
   folate + NADH -> pmet_HMR_4654  (cytosol)
   Genes: DHFR2 or DHFR

102. (No1) (HMR_4654No1)
   0.0002572 prot_Q86XF0 [extracellular] + pmet_HMR_4654 [cytosol] -> dihydrofolate [cytosol] + NAD+ [cytosol]
   Genes: DHFR2

103. (reversible) (arm) (arm_HMR_4655_REV)
   dihydrofolate + NADP+ -> pmet_HMR_4655_REV  (cytosol)
   Genes: DHFR2 or DHFR

104. (reversible) (No1) (HMR_4655_REVNo1)
   5.4466e-06 prot_Q86XF0 [extracellular] + pmet_HMR_4655_REV [cytosol] -> folate [cytosol] + NADPH [cytosol]
   Genes: DHFR2

105. (arm) (arm_HMR_4655)
   folate + NADPH -> pmet_HMR_4655  (cytosol)
   Genes: DHFR2 or DHFR

106. (No1) (HMR_4655No1)
   5.4466e-06 prot_Q86XF0 [extracellular] + pmet_HMR_4655 [cytosol] -> dihydrofolate [cytosol] + NADP+ [cytosol]
   Genes: DHFR2

107. (No2) (HMR_4655No2)
   5.4466e-06 prot_P00374 [extracellular] + pmet_HMR_4655 [cytosol] -> dihydrofolate [cytosol] + NADP+ [cytosol]
   Genes: DHFR

108. (reversible) (No2) (HMR_4655_REVNo2)
   5.4466e-06 prot_P00374 [extracellular] + pmet_HMR_4655_REV [cytosol] -> folate [cytosol] + NADPH [cytosol]
   Genes: DHFR

109. (No2) (HMR_4654No2)
   0.0002572 prot_P00374 [extracellular] + pmet_HMR_4654 [cytosol] -> dihydrofolate [cytosol] + NAD+ [cytosol]
   Genes: DHFR

110. (reversible) (No2) (HMR_4654_REVNo2)
   5.4466e-06 prot_P00374 [extracellular] + pmet_HMR_4654_REV [cytosol] -> folate [cytosol] + NADH [cytosol]
   Genes: DHFR

111. (reversible) (No2) (HMR_4333_REVNo2)
   5.4466e-06 prot_P00374 [extracellular] + pmet_HMR_4333_REV [cytosol] -> dihydrofolate [cytosol] + H+ [cytosol] + NADPH [cytosol]
   Genes: DHFR

112. (No2) (HMR_4332No2)
   pmet_HMR_4332 [cytosol] + 5.4466e-06 prot_P00374 [extracellular] -> NAD+ [cytosol] + THF [cytosol]
   Genes: DHFR

113. (reversible) (No2) (HMR_4332_REVNo2)
   5.4466e-06 prot_P00374 [extracellular] + pmet_HMR_4332_REV [cytosol] -> dihydrofolate [cytosol] + H+ [cytosol] + NADH [cytosol]
   Genes: DHFR

114. (No1) (HMR_8758No1)
   formate [cytosol] + NAD+ [cytosol] + 0.00027778 prot_O75891 [extracellular] -> CO2 [cytosol] + NADH [cytosol]
   Genes: ALDH1L1

115. (No1) (HMR_3925No1)
   dihydrobiopterin [cytosol] + H+ [cytosol] + NADH [cytosol] + 9.9206e-07 prot_P09417 [extracellular] -> NAD+ [cytosol] + tetrahydrobiopterin [cytosol]
   Genes: QDPR

116. (reversible) (No1) (HMR_3925_REVNo1)
   NAD+ [cytosol] + tetrahydrobiopterin [cytosol] + 1.3889e-06 prot_P09417 [extracellular] -> dihydrobiopterin [cytosol] + H+ [cytosol] + NADH [cytosol]
   Genes: QDPR